Cardiolipin Biosynthesis CL(22:5(4Z,7Z,10Z,13Z,16Z)/18:0/20:4(5Z,8Z,11Z,14Z)/18:0) (SMP0239000)

Organism: Homo sapiens
Category: Metabolite Pathway / Metabolic

Description:
Cardiolipin (CL) is an important component of the inner mitochondrial membrane where it constitutes about 20% of the total lipid composition. It is essential for the optimal function of numerous enzymes that are involved in mitochondrial energy metabolism (Wikipedia). Cardiolipin biosynthesis occurs mainly in the mitochondria, but there also exists an alternative synthesis route for CDP-diacylglycerol that takes place in the endoplasmic reticulum. This second route may supplement this pathway. All membrane-localized enzymes are coloured dark green in the image. First, dihydroxyacetone phosphate (or glycerone phosphate) from glycolysis is used by the cytosolic enzyme glycerol-3-phosphate dehydrogenase [NAD(+)] to synthesize sn-glycerol 3-phosphate. Second, the mitochondrial outer membrane enzyme glycerol-3-phosphate acyltransferase esterifies an acyl-group to the sn-1 position of sn-glycerol 3-phosphate to form 1-acyl-sn-glycerol 3-phosphate (lysophosphatidic acid or LPA). Third, the enzyme 1-acyl-sn-glycerol-3-phosphate acyltransferase converts LPA into phosphatidic acid (PA or 1,2-diacyl-sn-glycerol 3-phosphate) by esterifying an acyl-group to the sn-2 position of the glycerol backbone. PA is then transferred to the inner mitochondrial membrane to continue cardiolipin synthesis. Fourth, magnesium-dependent phosphatidate cytidylyltransferase catalyzes the conversion of PA into CDP-diacylglycerol. Fifth, CDP-diacylglycerol--glycerol-3-phosphate 3-phosphatidyltransferase synthesizes phosphatidylglycerophosphate (PGP). Sixth, phosphatidylglycerophosphatase and protein-tyrosine phosphatase dephosphorylates PGP to form phosphatidylglycerol (PG). Last, cardiolipin synthase catalyzes the synthesis of cardiolipin by transferring a phosphatidyl group from a second CDP-diacylglycerol to PG. It requires a divalent metal cation cofactor.

Reactions among these elements:
1. Dihydroxyacetone phosphate + NADH => Glycerol 3-phosphate + NAD; catalysed by Glycerol-3-phosphate dehydrogenase [NAD(+)], cytoplasmic (GPD1)
2. Osbondoyl-CoA + Glycerol 3-phosphate => Coenzyme A + LysoPA(22:5(4Z,7Z,10Z,13Z,16Z)/0:0); catalysed by Glycerol-3-phosphate acyltransferase (GPAM)
3. LysoPA(22:5(4Z,7Z,10Z,13Z,16Z)/0:0) + Stearoyl-CoA => PA(22:5(4Z,7Z,10Z,13Z,16Z)/18:0) + Coenzyme A; catalysed by 1-Acyl-sn-glycerol-3-phosphate acyltransferase epsilon (AGPAT5)
4. Cytidine triphosphate + PA(22:5(4Z,7Z,10Z,13Z,16Z)/18:0) => Pyrophosphate + CDP-DG(22:5(4Z,7Z,10Z,13Z,16Z)/18:0); catalysed by Phosphatidate cytidylyltransferase 2 (CDS2)
5. CDP-DG(22:5(4Z,7Z,10Z,13Z,16Z)/18:0) + Glycerol 3-phosphate => PGP(22:5(4Z,7Z,10Z,13Z,16Z)/18:0) + Cytidine monophosphate; catalysed by CDP-diacylglycerol--glycerol-3-phosphate 3-phosphatidyltransferase, mitochondrial (PGS1)

Proteins:
Glycerol-3-phosphate dehydrogenase [NAD(+)], cytoplasmic (GPD1, P21695); 1-Acyl-sn-glycerol-3-phosphate acyltransferase epsilon (AGPAT5, Q9NUQ2); Phosphatidate cytidylyltransferase 2 (CDS2, O95674); CDP-diacylglycerol--glycerol-3-phosphate 3-phosphatidyltransferase, mitochondrial (PGS1, Q32NB8); Phosphatidylglycerophosphatase and protein-tyrosine phosphatase 1 (PTPMT1, Q8WUK0); Cardiolipin synthase (CRLS1, Q9UJA2); Glycerol-3-phosphate acyltransferase

Genes in the diagram:
GPAM

Metabolites:
CDP-DG(20:4(5Z,8Z,11Z,14Z)/18:0); CDP-DG(22:5(4Z,7Z,10Z,13Z,16Z)/18:0); Coenzyme A; Cytidine monophosphate; Cytidine triphosphate; Dihydroxyacetone phosphate; Glycerol 3-phosphate; Hydrogen Ion; LysoPA(22:5(4Z,7Z,10Z,13Z,16Z)/0:0); NAD; NADH; Osbondoyl-CoA; PA(22:5(4Z,7Z,10Z,13Z,16Z)/18:0); PG(16:0/16:0); PGP(22:5(4Z,7Z,10Z,13Z,16Z)/18:0); Phosphate; Pyrophosphate; Stearoyl-CoA; Water

References:
PMID 16678169, PMID 21173190, PMID 22409430, PMID 16460752, PMID 24549054, PMID 7772607, PMID 14702039, PMID 17974005